Geobacillus thermoglucosidasius genome-scale model (biosustain/p-thermo), a genome-scale metabolic model of an organism or community that the file does not name: subsystems with one or two reactions

C
- L-Homocysteine + S-Adenosyl-L-methionine -> S-Adenosyl-L-homocysteine + L-Methionine + H+ in the cytosol. R00650 (EC 2.1.1.10, 2.1.1.-), encoded by RTMO00874.

00280, 00290
- 4-Methyl-2-oxopentanoate + L-Glutamate -> L-Leucine + 2-Oxoglutarate in the cytosol. R01090 (EC 2.6.1.6, 2.6.1.42, 2.6.1.67), encoded by RTMO02713.

00030
- 6-Phospho-D-gluconate + NADP+ -> CO2 + D-Ribulose 5-phosphate + NADPH in the cytosol. R01528 (EC 1.1.1.44, 1.1.1.351), encoded by RTMO01234.

Pyrimidine metabolism
- H2O + dCMP + H+ -> Ammonium + dUMP in the cytosol. R01663 (EC 3.5.4.12), encoded by RTMO12345.

240
- Cytosine + Ribose 1-phosphate <-> Cytidine + H+ + Orthophosphate in the cytosol. R02296 (EC 2.4.2.2), encoded by RTMO01096.

00010
- ATP + D-Fructose 6-phosphate -> D-Fructose + H+ + ADP in the cytosol. R04779 (EC 2.7.1.11), encoded by RTMO05024.

Butanoate Metabolism
- Butanoylphosphate + ADP -> Butanoic acid + ATP in the cytosol. R01688 (EC 2.7.2.7), encoded by RTMO12345.

Arginine and proline metabolism
- Ubiquinone + L-Proline -> Ubiquinol + (S)-1-Pyrroline-5-carboxylate in the cytosol. L-proline:quinone oxidoreductase (EC 1.5.5.2), no gene assigned.

Biotin metabolism
- ATP + H+ + Biotin -> Pyrophosphate + Biotinyl-5-AMP in the cytosol. biotin:CoA ligase (AMP-forming); biotin:apo-[carboxylase] ligase (AMP-forming); ATP:biotin adenylyltransferase (EC 6.3.4.15, 6.2.1.11, 6.3.4.9, 6.3.4.10, 6.3.4.11), no gene assigned.
- H2O + Biotinyl-5-AMP <-> AMP + 2 H+ + Biotin in the cytosol. Biotinyl-5’-AMP:apo-[carboxylase] ligase (AMP-forming) (EC 6.3.4.9, 6.3.4.10, 6.3.4.11, 6.3.4.15), no gene assigned.

Propanoate metabolism
- Oxygen + 2 H+ + Orthophosphate + 2-Oxobutanoate -> CO2 + H2O2 + Propanoyl phosphate in the cytosol. 2-oxobutanoate:oxygen 2-oxidoreductase (phosphorylating) (EC 1.2.3.-), no gene assigned.

C5-Branched dibasic acid metabolism
- Oxygen + 2 H+ + Orthophosphate + 2-Oxobutanoate -> CO2 + H2O2 + Propanoyl phosphate in the cytosol. 2-oxobutanoate:oxygen 2-oxidoreductase (phosphorylating) (EC 1.2.3.-), no gene assigned.

Phenylalanine metabolism
- H2O + D-Phenylalanine -> Ammonium + Phenylpyruvate + 2 H+ in the cytosol. D-phenylalanine:acceptor oxidoreductase (deaminating) (EC 1.4.99.1), no gene assigned.

Benzoxazinoid biosynthesis
- Indoleglycerol -> Glyceraldehyde 3-phosphate + Indole in the cytosol. Tryptophan synthase (indoleglycerol phosphate) (EC 4.1.2.8, 4.2.1.20), no gene assigned.

Phenylalanine, tyrosine and tryptophan biosynthesis
- Indoleglycerol -> Glyceraldehyde 3-phosphate + Indole in the cytosol. Tryptophan synthase (indoleglycerol phosphate) (EC 4.1.2.8, 4.2.1.20), no gene assigned.

Glutathione metabolism
- ATP + Spermidine + Glutathione -> H+ + ADP + Orthophosphate + Glutathionylspermidine in the cytosol. R01917 (EC 6.3.1.8, 6.3.1.9), no gene assigned.

Carbon fixation pathways in prokaryotes
- CoA + 2 Oxidized + 2-Oxoglutarate -> CO2 + 2 Reduced + Succinyl-CoA + H+ in the cytosol. 2-oxoglutarate:ferredoxin oxidoreductase (decarboxylating) (EC 1.2.7.3), no gene assigned.
- (S)-3-Hydroxybutanoyl-CoA <-> H2O + Crotonoyl-CoA in the cytosol. 3-hydroxyacyl-CoA dehydratase (3-hydroxybutanoyl-CoA) (EC 4.2.1.17), no gene assigned.

Pyruvate metabolism
- Succinyl-CoA + Acetate <-> Acetyl-CoA + Succinate in the cytosol. Succinyl-CoA:acetate CoA transferase (EC 2.8.3.18), no gene assigned.

Glycerolipid metabolism
- sn-Glycerol + Acyl coenzyme A <-> CoA + 1-Acyl-sn-glycerol 3-phosphate in the cytosol. acyl-CoA:sn-glycerol-3-phosphate 1-O-acyltransferase (EC 2.3.1.15), no gene assigned.
- Acyl coenzyme A + 1-Acyl-sn-glycerol 3-phosphate <-> CoA + Phosphatidate in the cytosol. acyl-CoA:1-acyl-sn-glycerol-3-phosphate 2-O-acyltransferase (EC 2.3.1.51), no gene assigned.

Lysine degradation
- Butanoyl-CoA + NAD+ <-> NADH + Crotonoyl-CoA + H+ in the cytosol. Acyl-CoA dehydrogenase (butanoyl-CoA) (EC 1.3.1.44), no gene assigned.
- (S)-3-Hydroxybutanoyl-CoA <-> H2O + Crotonoyl-CoA in the cytosol. 3-hydroxyacyl-CoA dehydratase (3-hydroxybutanoyl-CoA) (EC 4.2.1.17), no gene assigned.

Tryptophan metabolism
- (S)-3-Hydroxybutanoyl-CoA <-> H2O + Crotonoyl-CoA in the cytosol. 3-hydroxyacyl-CoA dehydratase (3-hydroxybutanoyl-CoA) (EC 4.2.1.17), no gene assigned.

Aminobenzoate degradation
- (S)-3-Hydroxybutanoyl-CoA <-> H2O + Crotonoyl-CoA in the cytosol. 3-hydroxyacyl-CoA dehydratase (3-hydroxybutanoyl-CoA) (EC 4.2.1.17), no gene assigned.

Fatty acid degradation
- (S)-3-Hydroxybutanoyl-CoA <-> H2O + Crotonoyl-CoA in the cytosol. 3-hydroxyacyl-CoA dehydratase (3-hydroxybutanoyl-CoA) (EC 4.2.1.17), no gene assigned.

Fatty acid metabolism
- (S)-3-Hydroxybutanoyl-CoA <-> H2O + Crotonoyl-CoA in the cytosol. 3-hydroxyacyl-CoA dehydratase (3-hydroxybutanoyl-CoA) (EC 4.2.1.17), no gene assigned.

Benzoate degradation
- (S)-3-Hydroxybutanoyl-CoA <-> H2O + Crotonoyl-CoA in the cytosol. 3-hydroxyacyl-CoA dehydratase (3-hydroxybutanoyl-CoA) (EC 4.2.1.17), no gene assigned.